A KEGG organism pathway
Organism: Chlamydia trachomatis RC-J/943 (Prokaryotes > Bacteria > Chlamydiota > Chlamydia)
Genes are placed on KEGG's reference pathway by orthology. The organism may not use every step.

Reaction sequence 1:
(1) Phosphatidate => CDP-diacylglycerol. CTP + Phosphatidate <=> Diphosphate + CDP-diacylglycerol (R01799, EC 2.7.7.41). Catalysed by phosphatidate cytidylyltransferase: CTRC943_02360.
(2) CDP-diacylglycerol => Phosphatidylserine. CDP-diacylglycerol + L-Serine <=> CMP + Phosphatidylserine (R01800, EC 2.7.8.8). Catalysed by CDP-diacylglycerol---serine O-phosphatidyltransferase: CTRC943_04400.
(3) Phosphatidylserine => Phosphatidylethanolamine. Phosphatidylserine <=> Phosphatidylethanolamine + CO2 (R02055, EC 4.1.1.65). Catalysed by phosphatidylserine decarboxylase: CTRC943_03690.

Further reactions:
* sn-Glycerol 3-phosphate <=> Glycerone phosphate. sn-Glycerol 3-phosphate + NAD+ <=> Glycerone phosphate + NADH + H+ (R00842, EC 1.1.1.94). Catalysed by glycerol-3-phosphate dehydrogenase (NAD(P)+): gpsA (CTRC943_03770).
* 1-Acyl-sn-glycerol 3-phosphate => Phosphatidate. Phosphatidate + CoA <=> 1-Acyl-sn-glycerol 3-phosphate + Acyl-CoA (R02241, EC 2.3.1.51). Catalysed by 1-acyl-sn-glycerol-3-phosphate acyltransferase: CTRC943_04105, CTRC943_02370.
* sn-Glycerol 3-phosphate <=> Glycerone phosphate. sn-Glycerol 3-phosphate + NADP+ <=> Glycerone phosphate + NADPH + H+ (R00844, EC 1.1.1.94). Catalysed by glycerol-3-phosphate dehydrogenase (NAD(P)+): gpsA.
* sn-Glycerol 3-phosphate => 1-Acyl-sn-glycerol 3-phosphate. sn-Glycerol 3-phosphate + Acyl-CoA <=> 1-Acyl-sn-glycerol 3-phosphate + CoA (R00851, EC 2.3.1.15). Catalysed by glycerol-3-phosphate O-acyltransferase: CTRC943_04280.
* CDP-diacylglycerol => Phosphatidylglycerophosphate. CDP-diacylglycerol + sn-Glycerol 3-phosphate <=> CMP + Phosphatidylglycerophosphate (R01801, EC 2.7.8.5). Catalysed by CDP-diacylglycerol---glycerol-3-phosphate 3-phosphatidyltransferase: CTRC943_04225, CTRC943_02605.

The pathway described above: Glycerophospholipid metabolism - Chlamydia trachomatis RC-J/943
KEGG pathway ctcj00564
Class: Metabolism > Lipid metabolism

Modules complete in this genome:
* Phosphatidylethanolamine (PE) biosynthesis, PA => PS => PE (M00093)
